Riboflavin Metabolism in Yarrowia lipolytica CLIB122
Subsystem of Kavšček2015 - Genome-scale metabolic model of Yarrowia lipolytica (iMK735) (27410/group-assingment-team-10), a genome-scale metabolic model of Yarrowia lipolytica CLIB122. It holds 12 reactions and 12 genes.

1. acid phosphatase extracellular secreted (ACP1e), EC 3.1.3.2
   FMN + H2O → Phosphate + Riboflavin  (external)
   Genes: YALI0A12573g and YALI0E27093g and YALI0E32681g and YALI0E35222g and YALI0F23067g and YALI0F25773g

2. 3 4 Dihydroxy 2 butanone 4 phosphate synthase (DB4PS), EC 4.1.99.12
   D Ribulose 5 phosphate → 3 4 dihydroxy 2 butanone 4 phosphate + Formate + H  (cytosol)

3. riboflavin synthase (RBFSa), EC 2.5.1.9
   4 1 D Ribitylamino 5 aminouracil + 3 4 dihydroxy 2 butanone 4 phosphate → 6 7 Dimethyl 8 1 D ribityl lumazine + 2 H2O + Phosphate  (cytosol)
   Genes: YALI0A12045g

4. riboflavin synthase (RBFSb), EC 2.5.1.9
   2 6 7 Dimethyl 8 1 D ribityl lumazine → 4 1 D Ribitylamino 5 aminouracil + Riboflavin  (cytosol)
   Genes: YALI0C01111g

5. riboflavin kinase (RBFK), EC 2.7.1.26
   ATP + Riboflavin → ADP + FMN + H  (cytosol)
   Genes: YALI0B01826g

6. FMN adenylyltransferase (FMNAT), EC 2.7.7.2
   ATP + FMN + H → Flavin adenine dinucleotide oxidized + Diphosphate  (cytosol)
   Genes: YALI0D25564g

7. GTP cyclohydrolase II (GTPCII), EC 3.5.4.25
   GTP + 3 H2O → 2 5 Diamino 6 hydroxy 4 5 phosphoribosylamino pyrimidine + Formate + 2 H + Diphosphate  (cytosol)
   Genes: YALI0E02288g

8. diaminohydroxyphosphoribosylaminopyrimidine deaminase (DHPPDA), EC 3.5.4.26
   2 5 Diamino 6 hydroxy 4 5 phosphoribosylamino pyrimidine + H + H2O → 5 Amino 6 5 phosphoribosylamino uracil + Ammonium  (cytosol)

9. 5 amino 6 5 phosphoribosylamino uracil reductase (APRAUR), EC 1.1.1.302
   5 Amino 6 5 phosphoribosylamino uracil + H + Nicotinamide adenine dinucleotide phosphate reduced → 5 Amino 6 5 phosphoribitylamino uracil + Nicotinamide adenine dinucleotide phosphate  (cytosol)
   Genes: YALI0D06501g

10. pyrimidine phosphatase (PMDPHT), EC 3.1.3.-, 3.1.3.104
   5 Amino 6 5 phosphoribitylamino uracil + H2O → 4 1 D Ribitylamino 5 aminouracil + Phosphate  (cytosol)

11. riboflavin kinase mitochondrial (RBFKm), EC 2.7.1.26
   ATP + Riboflavin → ADP + FMN + H  (mitochondria)
   Genes: YALI0B01826g

12. FMN adenylyltransferase (FMNATm), EC 2.7.7.2
   ATP + FMN + H → Flavin adenine dinucleotide oxidized + Diphosphate  (mitochondria)